# De Novo Triacylglycerol Biosynthesis TG(8:0/15:0/i-20:0) (SMP0110130, PW111173)

Organism: Bos taurus
Category: Metabolic
Propagated by homology from PW038135

## Summary
A triglyceride (TG, triacylglycerol, TAG, or triacylglyceride) is an ester derived from glycerol and three fatty acids. Triglycerides are the main constituents of body fat in humans and other animals, as well as vegetable fat. They are also present in the blood to enable the bidirectional transference of adipose fat and blood glucose from the liver, and are a major component of human skin oils (Wikipedia). De novo biosynthesis of triglycerides is also known as the phosphatidic acid pathway, and it is mainly associated with the liver and adipose tissue. All membrane-localized enzymes are coloured dark green in the image. First, dihydroxyacetone phosphate (or glycerone phosphate) from glycolysis is used by the cytosolic enzyme glycerol-3-phosphate dehydrogenase [NAD(+)] to synthesize sn-glycerol 3-phosphate. Second, the mitochondrial outer membrane enzyme glycerol-3-phosphate acyltransferase esterifies an acyl-group to the sn-1 position of sn-glycerol 3-phosphate to form 1-acyl-sn-glycerol 3-phosphate (lysophosphatidic acid or LPA). The next three steps are localized to the endoplasmic reticulum membrane. The enzyme 1-acyl-sn-glycerol-3-phosphate acyltransferase converts LPA into phosphatidic acid (1,2-diacyl-sn-glycerol 3-phosphate) by esterifying an acyl-group to the sn-2 position of the glycerol backbone. Next, magnesium-dependent phosphatidate phosphatase catalyzes the conversion of phosphatidic acid into diacylglycerol. Last, the enzyme diacylglycerol O-acyltransferase synthesizes triacylglycerol from diacylglycerol and a fatty acyl-CoA.

## Reactions
1. NADH + Dihydroxyacetone phosphate + Hydrogen Ion => NAD + Glycerol 3-phosphate; catalysed by Glycerol-3-phosphate dehydrogenase [NAD(+)], cytoplasmic (GPD1)
2. Octanoyl-CoA + Glycerol 3-phosphate => Coenzyme A + LPA(8:0/0:0); catalysed by Dihydroxyacetone phosphate acyltransferase (GNPAT)
3. Transport: LPA(8:0/0:0) [Mitochondrial Outer Membrane] => LPA(8:0/0:0) [Endoplasmic Reticulum Membrane]
4. LPA(8:0/0:0) + Pentadecanoyl-CoA => Coenzyme A + PA(8:0/15:0); catalysed by 1-acyl-sn-glycerol-3-phosphate acyltransferase alpha (AGPAT1)
5. Water + PA(8:0/15:0) => DG(8:0/15:0/0:0) + Phosphate; catalysed by Lipin 1 (LPIN1)
6. Isoeicosanoyl-CoA + DG(8:0/15:0/0:0) => Coenzyme A + TG(8:0/15:0/i-20:0); catalysed by Diacylglycerol O-acyltransferase 1 (DGAT1)

## Linked pathways
Glycolysis via Dihydroxyacetone phosphate

## Proteins
Glycerol-3-phosphate dehydrogenase [NAD(+)], cytoplasmic (GPD1, Q5EA88); Dihydroxyacetone phosphate acyltransferase (GNPAT, A4IF87); Lipin 1 (LPIN1, E1BPE8); Diacylglycerol O-acyltransferase 1 (DGAT1, Q8MK44); 1-acyl-sn-glycerol-3-phosphate acyltransferase alpha (AGPAT1, Q95JH2)

## Metabolites
Coenzyme A; DG(8:0/15:0/0:0); Dihydroxyacetone phosphate; Glycerol 3-phosphate; Hydrogen Ion; Isoeicosanoyl-CoA; LPA(8:0/0:0); NAD; NADH; Octanoyl-CoA; PA(8:0/15:0); Pentadecanoyl-CoA; Phosphate; TG(8:0/15:0/i-20:0); Water

## References
PMID 8944226